Beta oxidation of unsaturated fatty acids (n-9) (mitochondrial) in Homo sapiens
Subsystem of genericHuman2 (SysBioChalmers/LiverCellMetabolismSimulation), a genome-scale metabolic model of Homo sapiens. It holds 21 reactions and 13 genes.

- (13Z)-docosenoyl-CoA + FAD → FADH2 + trans,cis-2,13-docosadienoyl-CoA in the mitochondrion. Medium-Chain Acyl Coenzyme A Dehydrogenase (EC 1.3.8.7, 1.3.8.8, 1.3.8.9, 1.3.99.-), encoded by ACADVL or ACADL or ACADM or ACAD9.
- H2O + trans,cis-2,13-docosadienoyl-CoA → 3(S)-hydroxy-13-cis-docosenoyl-CoA in the mitochondrion. Enoyl Coenzyme A Hydratase (EC 4.2.1.17), encoded by HADHA or ECHS1.
- 3(S)-hydroxy-13-cis-docosenoyl-CoA + NAD+ → 3-oxo-13cis-docosenoyl-CoA + H+ + NADH in the mitochondrion. 3-Hydroxyacyl Coenzyme A Dehydrogenase (EC 1.1.1.35, 1.1.1.211), encoded by HSD17B10 or HADHA or HADH.
- 3-oxo-13cis-docosenoyl-CoA + CoA → (11Z)-eicosenoyl-CoA + acetyl-CoA in the mitochondrion. Acetyl Coenzyme A C-Acyltransferase (EC 2.3.1.16, 1.1.1.211), encoded by HADHA or HADHB or ACAA2.
- (11Z)-eicosenoyl-CoA + FAD → FADH2 + trans,cis-2,11-eicosadienoyl-CoA in the mitochondrion. Medium-Chain Acyl Coenzyme A Dehydrogenase (EC 1.3.8.7, 1.3.8.8, 1.3.8.9, 1.3.99.-), encoded by ACADVL or ACADL or ACADM or ACAD9.
- H2O + trans,cis-2,11-eicosadienoyl-CoA → 3(S)-hydroxy-11-cis-eicosenoyl-CoA in the mitochondrion. Enoyl Coenzyme A Hydratase (EC 4.2.1.17), encoded by HADHA or ECHS1.
- 3(S)-hydroxy-11-cis-eicosenoyl-CoA + NAD+ → 3-oxo-11-cis-eicosenoyl-CoA + H+ + NADH in the mitochondrion. 3-Hydroxyacyl Coenzyme A Dehydrogenase (EC 1.1.1.35, 1.1.1.211), encoded by HSD17B10 or HADHA or HADH.
- 3-oxo-11-cis-eicosenoyl-CoA + CoA → acetyl-CoA + oleoyl-CoA in the mitochondrion. Acetyl Coenzyme A C-Acyltransferase (EC 2.3.1.16, 1.1.1.211), encoded by HADHA or HADHB or ACAA2.
- FAD + oleoyl-CoA → FADH2 + trans,cis-octadeca-2,9-dienoyl-CoA in the mitochondrion. HMR_3226 (EC 1.3.8.7, 1.3.8.8, 1.3.8.9, 1.3.99.-), encoded by ACADVL or ACADL or ACADM or ACAD9.
- H2O + trans,cis-octadeca-2,9-dienoyl-CoA → (S)-3-hydroxyoleyleoyl-CoA in the mitochondrion. HMR_3227 (EC 4.2.1.17), encoded by HADHA or ECHS1.
- (S)-3-hydroxyoleyleoyl-CoA + NAD+ → 3-oxooleoyl-CoA + H+ + NADH in the mitochondrion. HMR_3228 (EC 1.1.1.35, 1.1.1.211), encoded by HSD17B10 or HADHA or HADH.
- 3-oxooleoyl-CoA + CoA → 7-hexadecenoyl-CoA + acetyl-CoA in the mitochondrion. Acetyl Coenzyme A C-Acyltransferase (EC 2.3.1.16, 1.1.1.211), encoded by HADHA or HADHB or ACAA2.
- 7-hexadecenoyl-CoA + FAD → FADH2 + trans,cis-hexadeca-2,7-dienoyl-CoA in the mitochondrion. Medium-Chain Acyl Coenzyme A Dehydrogenase (EC 1.3.8.7, 1.3.8.8, 1.3.8.9, 1.3.99.-), encoded by ACADVL or ACADL or ACADM or ACAD9.
- H2O + trans,cis-hexadeca-2,7-dienoyl-CoA → (S)-3-hydroxy-7-hexadecenoyl-CoA in the mitochondrion. Enoyl Coenzyme A Hydratase (EC 4.2.1.17), encoded by HADHA or ECHS1.
- (S)-3-hydroxy-7-hexadecenoyl-CoA + NAD+ → 3-oxo-7-hexadecenoyl-CoA + H+ + NADH in the mitochondrion. 3-Hydroxyacyl Coenzyme A Dehydrogenase (EC 1.1.1.35, 1.1.1.211), encoded by HSD17B10 or HADHA or HADH.
- 3-oxo-7-hexadecenoyl-CoA + CoA → 5-tetradecenoyl-CoA + acetyl-CoA in the mitochondrion. Acetyl Coenzyme A C-Acyltransferase (EC 2.3.1.16, 1.1.1.211), encoded by HADHA or HADHB or ACAA2.
- 5-tetradecenoyl-CoA + FAD → FADH2 + trans,cis-myristo-2,5-dienoyl-CoA in the mitochondrion. Medium-Chain Acyl Coenzyme A Dehydrogenase (EC 1.3.8.7, 1.3.8.8, 1.3.8.9, 1.3.99.-), encoded by ACADVL or ACADL or ACADM or ACAD9.
- H2O + trans,cis-myristo-2,5-dienoyl-CoA → cis-(3S)-hydroxytetradec-5-enoyl-CoA in the mitochondrion. Enoyl Coenzyme A Hydratase (EC 4.2.1.17), encoded by HADHA or ECHS1.
- cis-(3S)-hydroxytetradec-5-enoyl-CoA + NAD+ → 3-oxomyrist-5-enoyl-CoA + H+ + NADH in the mitochondrion. 3-Hydroxyacyl Coenzyme A Dehydrogenase (EC 1.1.1.35, 1.1.1.211), encoded by HSD17B10 or HADHA or HADH.
- 3-oxomyrist-5-enoyl-CoA + CoA → (3Z)-dodecenoyl-CoA + acetyl-CoA in the mitochondrion. Acetyl Coenzyme A C-Acyltransferase (EC 2.3.1.16, 1.1.1.211), encoded by HADHA or HADHB or ACAA2.
- (2E)-dodecenoyl-CoA ⇌ (3Z)-dodecenoyl-CoA in the mitochondrion. HMR_3239 (EC 5.3.3.8, 5.3.3.-), encoded by ECH1 or ECI1 or ECI2.

Genes: ACADVL, ACADL, ACADM, ACAD9, HADHA, ECHS1, HSD17B10, HADH, HADHB, ACAA2, ECH1, ECI1, ECI2